Pathway: Glycerophospholipid metabolism - Escherichia coli O26:H11 11368 (EHEC)
KEGG pathway eoj00564
Organism: Escherichia coli O26:H11 11368 (EHEC) (Prokaryotes > Bacteria > Enterobacteria > Escherichia)
Genes are placed on KEGG's reference pathway by orthology. The organism may not use every step.
Class: Metabolism > Lipid metabolism

[Phosphatidylethanolamine (PE) biosynthesis, PA => PS => PE (module M00093, complete in this genome)]
Step 1: Phosphatidate => CDP-diacylglycerol. CTP + Phosphatidate <=> Diphosphate + CDP-diacylglycerol (R01799, EC 2.7.7.41). Catalysed by phosphatidate cytidylyltransferase: cdsA (ECO26_0177), ynbB (ECO26_2008).
Step 2: CDP-diacylglycerol => Phosphatidylserine. CDP-diacylglycerol + L-Serine <=> CMP + Phosphatidylserine (R01800, EC 2.7.8.8). Catalysed by CDP-diacylglycerol---serine O-phosphatidyltransferase: pssA (ECO26_3632).
Step 3: Phosphatidylserine => Phosphatidylethanolamine. Phosphatidylserine <=> Phosphatidylethanolamine + CO2 (R02055, EC 4.1.1.65). Catalysed by phosphatidylserine decarboxylase: psd (ECO26_5329).

[Further reactions]
* Choline phosphate => CDP-choline. CTP + Choline phosphate <=> Diphosphate + CDP-choline (R01890, EC 2.7.7.15). Catalysed by choline-phosphate cytidylyltransferase: ECO26_0260.
* 1,2-Diacyl-sn-glycerol => Phosphatidate. ATP + 1,2-Diacyl-sn-glycerol <=> ADP + Phosphatidate (R02240, EC 2.7.1.107). Catalysed by diacylglycerol kinase (ATP): ECO26_1275, dgkA (ECO26_5158).
* Phosphatidylcholine => 1-Acyl-sn-glycero-3-phosphocholine. Phosphatidylcholine + H2O <=> 1-Acyl-sn-glycero-3-phosphocholine + Fatty acid (R01315, EC 3.1.1.4). Catalysed by phospholipase A1/A2: pldA (ECO26_4764).
* Phosphatidylcholine => 2-Acyl-sn-glycero-3-phosphocholine. Phosphatidylcholine + H2O <=> 2-Acyl-sn-glycero-3-phosphocholine + Fatty acid (R01316, EC 3.1.1.32). Catalysed by phospholipase A1/A2: pldA.
* sn-Glycero-3-phosphocholine => sn-Glycerol 3-phosphate + Choline. sn-Glycero-3-phosphocholine + H2O <=> Choline + sn-Glycerol 3-phosphate (R01030, EC 3.1.4.46). Catalysed by glycerophosphoryl diester phosphodiesterase: glpQ (ECO26_3232), ugpQ (ECO26_4536).
* sn-Glycerol 3-phosphate <=> Glycerone phosphate. sn-Glycerol 3-phosphate + NAD+ <=> Glycerone phosphate + NADH + H+ (R00842, EC 1.1.1.94). Catalysed by glycerol-3-phosphate dehydrogenase (NAD(P)+): gpsA (ECO26_4989).
* 1-Acyl-sn-glycerol 3-phosphate => Phosphatidate. Phosphatidate + CoA <=> 1-Acyl-sn-glycerol 3-phosphate + Acyl-CoA (R02241, EC 2.3.1.51). Catalysed by 1-acyl-sn-glycerol-3-phosphate acyltransferase: plsC (ECO26_4122).
* sn-Glycerol 3-phosphate <=> Glycerone phosphate. sn-Glycerol 3-phosphate + NADP+ <=> Glycerone phosphate + NADPH + H+ (R00844, EC 1.1.1.94). Catalysed by glycerol-3-phosphate dehydrogenase (NAD(P)+): gpsA.
* sn-Glycerol 3-phosphate <=> Glycerone phosphate. sn-Glycerol 3-phosphate + FAD <=> Glycerone phosphate + FADH2 (R00848, EC 1.1.5.3). Catalysed by glycerol-3-phosphate dehydrogenase: glpA (ECO26_3234), glpD (ECO26_4513); glycerol-3-phosphate dehydrogenase subunit B: glpA (ECO26_3235); glycerol-3-phosphate dehydrogenase subunit C: glpC (ECO26_3236).
* sn-Glycerol 3-phosphate => 1-Acyl-sn-glycerol 3-phosphate. sn-Glycerol 3-phosphate + Acyl-CoA <=> 1-Acyl-sn-glycerol 3-phosphate + CoA (R00851, EC 2.3.1.15). Catalysed by glycerol-3-phosphate O-acyltransferase: plsB (ECO26_5157).
* sn-Glycerol 3-phosphate => 1-Acyl-sn-glycerol 3-phosphate. Acyl phosphate + sn-Glycerol 3-phosphate <=> 1-Acyl-sn-glycerol 3-phosphate + Orthophosphate (R12241, EC 2.3.1.275). Catalysed by acyl phosphate:glycerol-3-phosphate acyltransferase: ygiH (ECO26_4161).
* Phosphatidylserine => 2-Acyl-sn-glycero-3-phosphoserine. Phosphatidylserine + H2O <=> 2-Acyl-sn-glycero-3-phosphoserine + Fatty acid (R04034, EC 3.1.1.32). Catalysed by phospholipase A1/A2: pldA.
* Ethanolamine <=> Acetaldehyde. Ethanolamine <=> Acetaldehyde + Ammonia (R00749, EC 4.3.1.7). Catalysed by ethanolamine ammonia-lyase large subunit: eutB (ECO26_3493); ethanolamine ammonia-lyase small subunit: eutC (ECO26_3492); ethanolamine utilization protein EutA: eutA (ECO26_3494).
* Phosphatidylethanolamine => 1-Acyl-sn-glycero-3-phosphoethanolamine. Phosphatidylethanolamine + H2O <=> 1-Acyl-sn-glycero-3-phosphoethanolamine + Fatty acid (R02053, EC 3.1.1.4). Catalysed by phospholipase A1/A2: pldA.
* sn-Glycero-3-phosphoethanolamine => Ethanolamine + sn-Glycerol 3-phosphate. sn-Glycero-3-phosphoethanolamine + H2O <=> Ethanolamine + sn-Glycerol 3-phosphate (R01470, EC 3.1.4.46). Catalysed by glycerophosphoryl diester phosphodiesterase: glpQ, ugpQ.
* Phosphatidylethanolamine => 2-Acyl-sn-glycero-3-phosphoethanolamine. Phosphatidylethanolamine + H2O <=> 2-Acyl-sn-glycero-3-phosphoethanolamine + Fatty acid (R02054, EC 3.1.1.32). Catalysed by phospholipase A1/A2: pldA.
* 2-Acyl-sn-glycero-3-phosphoethanolamine => Phosphatidylethanolamine. Acyl-[acyl-carrier protein] + 2-Acyl-sn-glycero-3-phosphoethanolamine <=> Acyl-carrier protein + Phosphatidylethanolamine (R04864, EC 2.3.1.40). Catalysed by acyl-[acyl-carrier-protein]-phospholipid O-acyltransferase / long-chain-fatty-acid--[acyl-carrier-protein] ligase: aas (ECO26_3909).
* CDP-diacylglycerol => Phosphatidate. CDP-diacylglycerol + H2O <=> CMP + Phosphatidate (R01797, EC 3.6.1.26). Catalysed by CDP-diacylglycerol pyrophosphatase: cdh (ECO26_4667).
* CDP-diacylglycerol => Phosphatidylglycerophosphate. CDP-diacylglycerol + sn-Glycerol 3-phosphate <=> CMP + Phosphatidylglycerophosphate (R01801, EC 2.7.8.5). Catalysed by CDP-diacylglycerol---glycerol-3-phosphate 3-phosphatidyltransferase: pgsA (ECO26_2804).
* Phosphatidylglycerophosphate => Phosphatidylglycerol. Phosphatidylglycerophosphate + H2O <=> Phosphatidylglycerol + Orthophosphate (R02029, EC 3.1.3.27). Catalysed by phosphatidylglycerophosphatase A: pgpA (ECO26_0450); phosphatidylglycerophosphatase B: pgpB (ECO26_1844); phosphatidylglycerophosphatase C: yfhB (ECO26_3607).
* Phosphatidylglycerol => Cardiolipin. 2 Phosphatidylglycerol <=> Cardiolipin + Glycerol (R07390, EC 2.7.8.-). Catalysed by cardiolipin synthase A/B: ybhO (ECO26_0915), cls (ECO26_1760).
* Phosphatidylglycerol => Cardiolipin. Phosphatidylglycerol + Phosphatidylethanolamine <=> Cardiolipin + Ethanolamine (R11062, EC 2.7.8.-). Catalysed by cardiolipin synthase C: ymdC (ECO26_1380).

[Other genes on the map]
* pldB (ECO26_4760): lysophospholipase L PldB [K01048; EC 3.1.1.5]

[Modules complete in this genome]
* Phosphatidylethanolamine (PE) biosynthesis, PA => PS => PE (M00093)
